One subsystem of 735.10 (emmamglass/ProbioticsAndWomensHealth), a genome-scale metabolic model of Pseudohaemophilus parahaemolyticus: 4 reactions and 1 gene.
The model file names no subsystems; reactions are grouped by the subsystem or pathway that their identifiers have in BiGG, VMH, KEGG or MetaCyc, so a group may be only a fragment of its pathway.
Gene identifiers with a prefix, such as dia:Dtpsy_1592, appear to be sequence matches in KEGG and can belong to other species.

reaction | equation | compartment | EC | gene rule | PMID
1,3,4,6-Tetrachloro-1,4-cyclohexadiene chlorohydrolase | 1,3,4,6-Tetrachloro-1,4-cyclohexadiene + H2O <=> H+ + Cl- + 2,4,5-Trichloro-2,5-cyclohexadiene-1-ol | cytosol | 3.8.1.5 | dia:Dtpsy_1592 | -
LINB2-RXN | 2,4,5-Trichloro-2,5-cyclohexadiene-1-ol + H2O <=> 2,5-Dichloro-2,5-cyclohexadiene-1,4-diol + H+ + Cl- | cytosol | 3.8.1.5 | dia:Dtpsy_1592 | -
beta-hexachlorocyclohexane halidohydrolase | beta-BHC + H2O <=> beta-2,3,4,5,6-Pentachlorocyclohexanol + H+ + Cl- | cytosol | 3.8.1.5 | dia:Dtpsy_1592 | -
beta-2,3,4,5,6-Pentachlorocyclohexanol halidohydrolase | H2O + beta-2,3,4,5,6-Pentachlorocyclohexanol <=> beta-2,3,5,6-Tetrachloro-1,4-cyclohexanediol + H+ + Cl- | cytosol | 3.8.1.5 | dia:Dtpsy_1592 | -

Subsystem: Chlorocyclohexane and chlorobenzene degradation